One subsystem of Nostoc-punctiforme (paromita98/RECONSTRUCTION-OF-GENOME-SCALE-METABOLIC-MODEL), a genome-scale metabolic model of Nostoc punctiforme: 13 reactions and 6 genes.

1. Prostaglandin H2:oxygen oxidoreductase, EC 1.14.99.1
   O2 + 2 Prostaglandin H2 → 2 PGG2  (cytosol)
   Genes: NC_010628_1_6760011_6758392

2. Arachidonate:oxygen oxidoreductase, EC 1.14.99.1
   2 O2 + Arachidonate ⇌ PGG2  (cytosol)
   Genes: NC_010628_1_6760011_6758392
   KEGG R01590; MetaNetX MNXR107074

3. Arachidonate:oxygen 15-oxidoreductase, EC 1.13.11.33
   O2 + Arachidonate → 15(S)-HPETE  (cytosol)
   Genes: NC_010628_1_8104099_8105916
   KEGG R01593; MetaNetX MNXR107075

4. Arachidonate:oxygen 5-oxidoreductase, EC 1.13.11.34
   O2 + Arachidonate → 5(S)-HPETE  (cytosol)
   Genes: NC_010628_1_664125_662707 or NC_010628_1_8104099_8105916
   KEGG R01595; MetaNetX MNXR107077

5. arachidonate:oxygen 5-oxidoreductase, EC 1.13.11.34
   5(S)-HPETE → H2O + LTA4  (cytosol)
   Genes: NC_010628_1_664125_662707 or NC_010628_1_8104099_8105916
   KEGG R03058; MetaNetX MNXR107920

6. arachidonate:oxygen 12-oxidoreductase, EC 1.13.11.31
   O2 + Arachidonate → 12(S)-HPETE  (cytosol)
   KEGG R01596; MetaNetX MNXR107078

7. Linoleate:oxygen 13-oxidoreductase, EC 1.13.11.12
   O2 + Linoleate → 13(S)-HPODE  (cytosol)
   Genes: NC_010628_1_8104099_8105916
   KEGG R03626; MetaNetX MNXR101097

8. leukotriene-C4 hydrolase, EC 2.3.2.2
   H2O + Leukotriene C4 ⇌ L-Glutamate + LTD4  (cytosol)
   Genes: NC_010628_1_3293221_3294924
   KEGG R09875; MetaNetX MNXR113275

9. (15S)-15-Hydroxy-5,8,11-cis-13-trans-icosatetraenoate:NAD+ 15-oxidoreductase, EC 1.1.1.232
   NAD + 15(S)-HETE ⇌ H+ + NADH + 15-OxoETE  (cytosol)
   Genes: NC_010628_1_4088098_4086914
   KEGG R04517; MetaNetX MNXR108941

10. (15S)-15-Hydroxy-5,8,11-cis-13-trans-icosatetraenoate:NADP+ 15-oxidoreductase, EC 1.1.1.232
   NADP + 15(S)-HETE ⇌ H+ + NADPH + 15-OxoETE  (cytosol)
   Genes: NC_010628_1_4088098_4086914
   KEGG R04518; MetaNetX MNXR108942

11. (5Z)-(15S)-11alpha-hydroxy-9,15-dioxoprostanoate:NAD+ delta13-oxidoreductase, EC 1.3.1.48
   H+ + NADH + (5Z,13E)-11alpha-Hydroxy-9,15-dioxoprost-13-enoate → NAD + (5Z)-(15S)-11alpha-Hydroxy-9,15-dioxoprostanoate  (cytosol)
   Genes: NC_010631_1_264191_263181
   KEGG R04556; MetaNetX MNXR108964

12. (5Z)-(15S)-11alpha-hydroxy-9,15-dioxoprostanoate:NADP+ delta13-oxidoreductase, EC 1.3.1.48
   H+ + NADPH + (5Z,13E)-11alpha-Hydroxy-9,15-dioxoprost-13-enoate → NADP + (5Z)-(15S)-11alpha-Hydroxy-9,15-dioxoprostanoate  (cytosol)
   Genes: NC_010631_1_264191_263181
   KEGG R04557; MetaNetX MNXR108965

13. Arachidonate 5-lipoxygenase, EC 1.13.11.34
   O2 + Arachidonate → H2O + LTA4  (cytosol)
   Genes: NC_010628_1_664125_662707 or NC_010628_1_8104099_8105916
   KEGG R08527; MetaNetX MNXR112068

Genes: NC_010628_1_6760011_6758392, NC_010628_1_8104099_8105916, NC_010628_1_664125_662707, NC_010628_1_3293221_3294924, NC_010628_1_4088098_4086914, NC_010631_1_264191_263181

Subsystem: arachidonate metabolites biosynthesis